Cardiolipin Biosynthesis CL(i-14:0/i-17:0/i-21:0/a-25:0) (PW477570)

Organism: Homo sapiens
Category: Metabolic

Reactions among these elements:
1. Dihydroxyacetone phosphate + NADH => Glycerol 3-phosphate + NAD; catalysed by Glycerol-3-phosphate dehydrogenase [NAD(+)], cytoplasmic (GPD1)
2. Isotetradecanoyl-CoA + Glycerol 3-phosphate => Coenzyme A + LysoPA(i-14:0/0:0); catalysed by Glycerol-3-phosphate acyltransferase (GPAM)
3. LysoPA(i-14:0/0:0) + Isoheptadecanoyl-CoA => PA(i-14:0/i-17:0) + Coenzyme A; catalysed by 1-Acyl-sn-glycerol-3-phosphate acyltransferase epsilon (AGPAT5)
4. Cytidine triphosphate + PA(i-14:0/i-17:0) => Pyrophosphate + CDP-DG(i-14:0/i-17:0); catalysed by Phosphatidate cytidylyltransferase 2 (CDS2)
5. CDP-DG(i-14:0/i-17:0) + Glycerol 3-phosphate => PGP(i-14:0/i-17:0) + Cytidine monophosphate; catalysed by CDP-diacylglycerol--glycerol-3-phosphate 3-phosphatidyltransferase, mitochondrial (PGS1)

Proteins:
Glycerol-3-phosphate dehydrogenase [NAD(+)], cytoplasmic (GPD1, P21695); 1-Acyl-sn-glycerol-3-phosphate acyltransferase epsilon (AGPAT5, Q9NUQ2); Phosphatidate cytidylyltransferase 2 (CDS2, O95674); CDP-diacylglycerol--glycerol-3-phosphate 3-phosphatidyltransferase, mitochondrial (PGS1, Q32NB8); Phosphatidylglycerophosphatase and protein-tyrosine phosphatase 1 (PTPMT1, Q8WUK0); Cardiolipin synthase (CRLS1, Q9UJA2); Glycerol-3-phosphate acyltransferase

Genes in the diagram:
GPAM

Metabolites:
CDP-DG(i-14:0/i-17:0); CDP-DG(i-21:0/a-25:0); Coenzyme A; Cytidine monophosphate; Cytidine triphosphate; Dihydroxyacetone phosphate; Glycerol 3-phosphate; Hydrogen Ion; Isoheptadecanoyl-CoA; Isotetradecanoyl-CoA; LysoPA(i-14:0/0:0); NAD; NADH; PA(i-14:0/i-17:0); PG(16:0/16:0); PGP(i-14:0/i-17:0); Phosphate; Pyrophosphate; Water

Description:
Cardiolipin (CL) is an important component of the inner mitochondrial membrane where it constitutes about 20% of the total lipid composition. It is essential for the optimal function of numerous enzymes that are involved in mitochondrial energy metabolism (Wikipedia). Cardiolipin biosynthesis occurs mainly in the mitochondria, but there also exists an alternative synthesis route for CDP-diacylglycerol that takes place in the endoplasmic reticulum. This second route may supplement this pathway. All membrane-localized enzymes are coloured dark green in the image. First, dihydroxyacetone phosphate (or glycerone phosphate) from glycolysis is used by the cytosolic enzyme glycerol-3-phosphate dehydrogenase [NAD(+)] to synthesize sn-glycerol 3-phosphate. Second, the mitochondrial outer membrane enzyme glycerol-3-phosphate acyltransferase esterifies an acyl-group to the sn-1 position of sn-glycerol 3-phosphate to form 1-acyl-sn-glycerol 3-phosphate (lysophosphatidic acid or LPA). Third, the enzyme 1-acyl-sn-glycerol-3-phosphate acyltransferase converts LPA into phosphatidic acid (PA or 1,2-diacyl-sn-glycerol 3-phosphate) by esterifying an acyl-group to the sn-2 position of the glycerol backbone. PA is then transferred to the inner mitochondrial membrane to continue cardiolipin synthesis. Fourth, magnesium-dependent phosphatidate cytidylyltransferase catalyzes the conversion of PA into CDP-diacylglycerol. Fifth, CDP-diacylglycerol--glycerol-3-phosphate 3-phosphatidyltransferase synthesizes phosphatidylglycerophosphate (PGP). Sixth, phosphatidylglycerophosphatase and protein-tyrosine phosphatase dephosphorylates PGP to form phosphatidylglycerol (PG). Last, cardiolipin synthase catalyzes the synthesis of cardiolipin by transferring a phosphatidyl group from a second CDP-diacylglycerol to PG. It requires a divalent metal cation cofactor.

References:
PMID 16678169, PMID 21173190, PMID 22409430, PMID 16460752